Path2Models BMID000000140655: Fructose and mannose metabolism
Organism: Synechococcus sp. (strain CC9311)
20 reactions and 29 genes.
The model assigns no subsystems; reactions are grouped by the KEGG pathway of their KEGG reaction, so a group may be only a fragment of its pathway. Arrows are two-way because the pipeline did not curate directions.

reaction | equation | compartment | EC | gene rule | PMID
MNXR2184_i: D-fructose-1,6-bisphosphate D-glyceraldehyde-3-phosphate-lyase (glycerone-phosphate-forming) | D-fructofuranose 1,6-bisphosphate(4-) <=> D-glyceraldehyde 3-phosphate + glycerone phosphate | intracellular | 4.1.2.13 | sync_1703 or sync_1704 or MetaCyc_GIVP_1703_MONOMER or MetaCyc_GIVP_1704_MONOMER | -
MNXR5115_i: D-glyceraldehyde-3-phosphate aldose-ketose-isomerase | glycerone phosphate <=> D-glyceraldehyde 3-phosphate | intracellular | 5.3.1.1 | sync_1210 or MetaCyc_GIVP_1210_MONOMER | -
MNXR2185_i: D-Fructose 1-phosphate D-glyceraldehyde-3-phosphate-lyase | D-glyceraldehyde + glycerone phosphate <=> D-fructofuranose 1-phosphate(2-) | intracellular | 4.1.2.13 | sync_1703 or sync_1704 or MetaCyc_GIVP_1703_MONOMER or MetaCyc_GIVP_1704_MONOMER | -
MNXR2194_i: L-Fuculose-1-phosphate lactaldehyde-lyase | (S)-lactaldehyde + glycerone phosphate <=> L-fuculose 1-phosphate(2-) | intracellular | 4.1.2.17 | sync_2475 or MetaCyc_GIVP_2475_MONOMER | -
MNXR39683_i: D-Fructose-1,6-bisphosphate 1-phosphohydrolase | H2O + D-fructofuranose 1,6-bisphosphate(4-) <=> beta-D-fructofuranose 6-phosphate(2-) + phosphate | intracellular | 3.1.3.11 | sync_1685 or MetaCyc_GIVP_1685_MONOMER | -
MNXR35952_i: ATP:D-fructose 6-phosphotransferase | H(+) + ADP + beta-D-fructofuranose 6-phosphate(2-) <=> beta-D-fructofuranose + ATP | intracellular | 2.7.1.1, 2.7.1.4 | sync_0103 or sync_2024 or MetaCyc_GIVP_103_MONOMER or MetaCyc_GIVP_2024_MONOMER | -
MNXR35641_i: D-mannose-6-phosphate aldose-ketose-isomerase | beta-D-fructofuranose 6-phosphate(2-) <=> D-mannopyranose 6-phosphate(2-) | intracellular | 5.3.1.8 | sync_1052 or MetaCyc_GIVP_1052_MONOMER | -
MNXR4351_i: D-mannose 6-phosphate 1,6-phosphomutase | alpha-D-mannose 1-phosphate(2-) <=> D-mannopyranose 6-phosphate(2-) | intracellular | 5.4.2.8 | MetaCyc_GIVP_273_MONOMER | -
MNXR39694_i: ATP:D-fructose-6-phosphate 1-phosphotransferase | H(+) + D-fructofuranose 1,6-bisphosphate(4-) + ADP <=> ATP + beta-D-fructofuranose 6-phosphate(2-) | intracellular | 2.7.1.11 | sync_1685 | -
MNXR39690_i: diphosphate:D-fructose-6-phosphate 1-phosphotransferase | H(+) + D-fructofuranose 1,6-bisphosphate(4-) + phosphate <=> diphosphate(3-) + beta-D-fructofuranose 6-phosphate(2-) | intracellular | 2.7.1.90 | sync_1685 | -
MNXR3412_i: GTP:alpha-D-mannose-1-phosphate guanylyltransferase | H(+) + GTP + alpha-D-mannose 1-phosphate(2-) <=> diphosphate(3-) + GDP-alpha-D-mannose | intracellular | 2.7.7.13 | sync_0160 or sync_2617 or MetaCyc_GIVP_160_MONOMER | -
MNXR59204_i: GDPmannose:mannan 1,4-beta-D-mannosyltransferase | GDP(2-) + 1,4-beta-D-Mannan <=> 1,4-beta-D-Mannan + GDP-alpha-D-mannose | intracellular | 2.4.1.- | sync_1770 | -
MNXR2783_i: GDP-mannose 4,6-hydro-lyase (GDP-4-dehydro-6-deoxy-D-mannose-forming) | H2O + GDP-4-dehydro-6-deoxy-alpha-D-mannose(2-) <=> GDP-alpha-D-mannose | intracellular | 4.2.1.47 | sync_0146 or MetaCyc_GIVP_146_MONOMER | -
MNXR59203_i: R00887 | mannan + GDP-alpha-D-mannose <=> mannan + GDP(2-) | intracellular | 2.4.1.- | sync_1770 | -
MNXR55693_i: GDP:D-mannose-1-phosphate guanylyltransferase | H(+) + GDP-alpha-D-mannose + phosphate <=> H(+) + GDP(2-) + alpha-D-mannose 1-phosphate(2-) | intracellular | 2.7.7.22 | sync_0160 or sync_2617 or MetaCyc_GIVP_160_MONOMER | -
MNXR56700_i: GDP-mannose:3-phosphoglycerate 3-a-D-mannosyltransferase | H(+) + 2-(alpha-D-mannosyl)-3-phosphonatoglycerate(3-) + GDP(2-) <=> H(+) + 3-phospho-D-glycerate + GDP-alpha-D-mannose | intracellular | 2.4.1.217 | - | -
MNXR2597_i: GDP-L-fucose:NADP+ 4-oxidoreductase (3,5-epimerizing) | H(+) + GDP-4-dehydro-6-deoxy-alpha-D-mannose(2-) + NADPH <=> GDP-beta-L-fucose(2-) + NADP(+) | intracellular | 1.1.1.271 | sync_0145 or MetaCyc_GIVP_145_MONOMER | -
MNXR59462_i: R03234 | H(+) + NADPH + L-sorbose 1-phosphate <=> D-glucitol 6-phosphate + NADP(+) | intracellular | 1.1.1.- | sync_0280 or sync_2382 | -
MNXR7333_i: alpha-D-mannosyl-3-phosphoglycerate phosphohydrolase | 2-(alpha-D-mannosyl)-D-glycerate + phosphate <=> 2-(alpha-D-mannosyl)-3-phosphonatoglycerate(3-) + H2O | intracellular | 3.1.3.70 | sync_0362 or MetaCyc_GIVP_362_MONOMER | -
MNXR15054_i: R02438 | L-rhamnofuranose <=> L-rhamnopyranose | intracellular | - | - | -